Galactose metabolism in Dolosigranulum pigrum
Subsystem of 29394.120 (emmamglass/ProbioticsAndWomensHealth), a genome-scale metabolic model of Dolosigranulum pigrum. It holds 19 reactions and 30 genes.
The model file names no subsystems; reactions are grouped by the subsystem or pathway that their identifiers have in BiGG, VMH, KEGG or MetaCyc, so a group may be only a fragment of its pathway.
Identifiers like dpm:FNV33_05750 are KEGG genes, often of other species, which seem to stand in for this genome's matching genes.

- Stachyose + H2O <-> Manninotriose + D-Fructose in the cytosol. Stachyose Fructohydrolase (EC 3.2.1.26), encoded by dpm:FNV33_05750.
- H2O + Sucrose <-> D-Fructose + ALPHA-D-GLUCOSE in the cytosol. Sucrose Alpha-Glucohydrolase (EC 3.2.1.10, 3.2.1.20, 3.2.1.26), encoded by dpm:FNV33_05750 or dpm:FNV33_00430 or cbe:Cbei_0735 or laci:CW733_16145.
- Melitose + H2O <-> Melibiose + D-Fructose in the cytosol. Raffinose Fructohydrolase (EC 3.2.1.26), encoded by dpm:FNV33_05750.
- H2O + beta-Lactose <-> beta D-Galactose + ALPHA-D-GLUCOSE in the cytosol. Lactose galactohydrolase (EC 3.2.1.108), encoded by dpm:FNV33_02310 or alus:STSP2_02529.
- N-Acetyl-beta-D-galactosamine + Protein N-pros-phosphohistidine <-> N-Acetyl-D-galactosamine 6-phosphate + Protein histidine in the cytosol. Protein-N(pai)-phosphohistidine:N-Acetyl-D-galactosamine N(pai)-phosphotransferase (EC 2.7.1.69), encoded by dpm:FNV33_03340 or dpm:FNV33_03350 or dpm:FNV33_03330 or dpm:FNV33_03345.
- beta-Lactose + Protein N-pros-phosphohistidine <-> Lactose-6-phosphate + Protein histidine in the cytosol. Protein-N(pai)-phosphohistidine:sugar N(pai)-phosphotransferase (EC 2.7.1.69), encoded by csb:CLSA_c41090 or slz:B5P37_02955 or cac:CA_C2965 or dpm:FNV33_06645 or avs:AWM76_08805 or dpm:FNV33_06650 or smu:SMU_1491.
- H2O + Lactose-6-phosphate <-> beta-D-Glucose + 6-Phospho-D-galactose in the cytosol. Lactose 6-phosphate 6-phosphogalactohydrolase (EC 3.2.1.85), encoded by dpm:FNV33_06640.
- UDP-galactose + beta-D-Glucose <-> UDP + beta-Lactose in the cytosol. UDP-galactose:D-glucose 4-beta-D-galactosyltransferase (EC 2.4.1.22), no gene assigned.
- 6-Phospho-D-galactose <-> D-Tagatose 6-phosphate in the cytosol. D-Galactose 6-phosphate ketol-isomerase (EC 5.3.1.26), encoded by dpm:FNV33_06590 or dpm:FNV33_06585.
- D-Tagatose 6-phosphate + CTP <-> H+ + CDP + D-Tagatose 1,6-biphosphate in the cytosol. CTP:D-Tagatose 6-phosphate 1-phosphotransferase (EC 2.7.1.11), encoded by dpm:FNV33_06270.
- D-Tagatose 1,6-biphosphate <-> Glycerone-phosphate + Glyceraldehyde3-phosphate in the cytosol. D-Tagatose 1,6-Bisphosphate D-Glyceraldehyde-3-Phosphate-Lyase (Glycerone-Phosphate-Forming) (EC 4.1.2.40), encoded by dpm:FNV33_06560.
- ITP + D-Tagatose 6-phosphate <-> IDP + H+ + D-Tagatose 1,6-biphosphate in the cytosol. ITP:D-Tagatose 6-phosphate 1-phosphotransferase (EC 2.7.1.11), encoded by dpm:FNV33_06270.
- UTP + D-Tagatose 6-phosphate <-> UDP + H+ + D-Tagatose 1,6-biphosphate in the cytosol. UTP:D-Tagatose 6-phosphate 1-phosphotransferase (EC 2.7.1.11), encoded by dpm:FNV33_06270.
- ATP + D-Tagatose 6-phosphate <-> ADP + H+ + D-Tagatose 1,6-biphosphate in the cytosol. ATP:D-tagatose-6-phosphate 1-phosphotransferase (EC 2.7.1.11, 2.7.1.144, 2.7.1.56), encoded by dpm:FNV33_06270 or dpm:FNV33_06600.
- Dulcose + Protein N-pros-phosphohistidine <-> Galactitol 1-phosphate + Protein histidine in the cytosol. Protein-N(pai)-phosphohistidine:sugar N(pai)-phosphotransferase (EC 2.7.1.69), encoded by ljo:LJ_0125 or lwi:UE46_12415 or laca:LAC1533_1953.
- D-Chondrosamine + Protein N-pros-phosphohistidine <-> D-Galactosamine 6-phosphate + Protein histidine in the cytosol. Protein-N(Pai)-Phosphohistidine:D-Galactosamine N(Pai)-Phosphotransferase (EC 2.7.1.69), encoded by dpm:FNV33_03330 or ppe:PEPE_0171.
- UDP-glucose <-> UDP-galactose in the cytosol. 4-epimerase (EC 5.1.3.2), encoded by dpm:FNV33_04230.
- D-Galactose 1-phosphate + UDP-glucose <-> UDP-galactose + Glucose-1-phosphate in the cytosol. UDPglucose:alpha-D-galactose-1-phosphate uridylyltransferase (EC 2.7.7.12), encoded by dpm:FNV33_08030.
- ATP + Galactose <-> ADP + H+ + D-Galactose 1-phosphate in the cytosol. ATP:D-galactose 1-phosphotransferase (EC 2.7.1.6), encoded by dpm:FNV33_02320.